One subsystem of v4.1.2 (JBiaggi/GECKO), a genome-scale metabolic model of Yarrowia lipolytica: 14 reactions.

reaction | equation | compartment | EC | gene rule | PMID
1-phosphatidyl-1D-myo-inositol transport, ER membrane-cell envelope | 1-phosphatidyl-1D-myo-inositol [endoplasmic reticulum membrane] → 1-phosphatidyl-1D-myo-inositol [cell envelope] | several | - | - | -
1-phosphatidyl-1D-myo-inositol transport, ER membrane-cell envelope (reversible) | 1-phosphatidyl-1D-myo-inositol [cell envelope] → 1-phosphatidyl-1D-myo-inositol [endoplasmic reticulum membrane] | several | - | - | -
phosphatidylcholine transport, ER membrane-cell envelope | phosphatidylcholine [endoplasmic reticulum membrane] → phosphatidylcholine [cell envelope] | several | - | - | -
phosphatidylcholine transport, ER membrane-cell envelope (reversible) | phosphatidylcholine [cell envelope] → phosphatidylcholine [endoplasmic reticulum membrane] | several | - | - | -
phosphatidylethanolamine transport, ER membrane-cell envelope | phosphatidylethanolamine [endoplasmic reticulum membrane] → phosphatidylethanolamine [cell envelope] | several | - | - | -
phosphatidylethanolamine transport, ER membrane-cell envelope (reversible) | phosphatidylethanolamine [cell envelope] → phosphatidylethanolamine [endoplasmic reticulum membrane] | several | - | - | -
phosphatidyl-L-serine transport, ER membrane-cell envelope | phosphatidyl-L-serine [endoplasmic reticulum membrane] → phosphatidyl-L-serine [cell envelope] | several | - | - | -
phosphatidyl-L-serine transport, ER membrane-cell envelope (reversible) | phosphatidyl-L-serine [cell envelope] → phosphatidyl-L-serine [endoplasmic reticulum membrane] | several | - | - | -
phosphatidate transport, cell envelope-ER membrane | phosphatidate [cell envelope] → phosphatidate [endoplasmic reticulum membrane] | several | - | - | -
phosphatidate transport, cell envelope-ER membrane (reversible) | phosphatidate [endoplasmic reticulum membrane] → phosphatidate [cell envelope] | several | - | - | -
1-phosphatidyl-1D-myo-inositol 4-phosphate transport, cell envelope-ER membrane | 1-phosphatidyl-1D-myo-inositol 4-phosphate [cell envelope] → 1-phosphatidyl-1D-myo-inositol 4-phosphate [endoplasmic reticulum membrane] | several | - | - | -
1-phosphatidyl-1D-myo-inositol 4-phosphate transport, cell envelope-ER membrane (reversible) | 1-phosphatidyl-1D-myo-inositol 4-phosphate [endoplasmic reticulum membrane] → 1-phosphatidyl-1D-myo-inositol 4-phosphate [cell envelope] | several | - | - | -
1-phosphatidyl-1D-myo-inositol 4,5-bisphosphate transport, cell envelope-ER membrane | 1-phosphatidyl-1D-myo-inositol 4,5-bisphosphate [cell envelope] → 1-phosphatidyl-1D-myo-inositol 4,5-bisphosphate [endoplasmic reticulum membrane] | several | - | - | -
1-phosphatidyl-1D-myo-inositol 4,5-bisphosphate transport, cell envelope-ER membrane (reversible) | 1-phosphatidyl-1D-myo-inositol 4,5-bisphosphate [endoplasmic reticulum membrane] → 1-phosphatidyl-1D-myo-inositol 4,5-bisphosphate [cell envelope] | several | - | - | -

Subsystem: Transport, ER membrane to cell envelope